Metabolic pathways - Helicobacter heilmannii (part 2 of 4)
KEGG pathway hhm01100
Organism: Helicobacter heilmannii (Prokaryotes > Bacteria > Campylobacterota > Helicobacter)
Derived from the reference map by orthology, which does not show that the pathway is active here.

[Reductive pentose phosphate cycle (Calvin cycle) (module M00165, partly present)]
(2) 3-Phospho-D-glycerate <=> 3-Phospho-D-glyceroyl phosphate. ATP + 3-Phospho-D-glycerate <=> ADP + 3-Phospho-D-glyceroyl phosphate (R01512, EC 2.7.2.3). Catalysed by phosphoglycerate kinase: BN341_230.
(3) 3-Phospho-D-glyceroyl phosphate <=> D-Glyceraldehyde 3-phosphate. D-Glyceraldehyde 3-phosphate + Orthophosphate + NAD+ <=> 3-Phospho-D-glyceroyl phosphate + NADH + H+ (R01061, EC 1.2.1.12). Catalysed by glyceraldehyde 3-phosphate dehydrogenase (phosphorylating): BN341_190, BN341_4180.
(4) D-Glyceraldehyde 3-phosphate <=> Glycerone phosphate (R01015, EC 5.3.1.1). Catalysed by triosephosphate isomerase (TIM): BN341_10010.
(5) D-Glyceraldehyde 3-phosphate + Glycerone phosphate <=> D-Fructose 1,6-bisphosphate. D-Fructose 1,6-bisphosphate <=> Glycerone phosphate + D-Glyceraldehyde 3-phosphate (R01068, EC 4.1.2.13). Catalysed by fructose-bisphosphate aldolase, class II: BN341_9650.
(6) D-Fructose 1,6-bisphosphate <=> D-Fructose 6-phosphate. D-Fructose 1,6-bisphosphate + H2O <=> D-Fructose 6-phosphate + Orthophosphate (R00762, EC 3.1.3.11). Catalysed by fructose-1,6-bisphosphatase I: BN341_17240.
(7) D-Fructose 6-phosphate + D-Glyceraldehyde 3-phosphate <=> D-Erythrose 4-phosphate + D-Xylulose 5-phosphate. Reaction R01067 (BN341_6620), as in step 1 of module M00007.
(8) D-Erythrose 4-phosphate + Glycerone phosphate <=> Sedoheptulose 1,7-bisphosphate. Sedoheptulose 1,7-bisphosphate <=> Glycerone phosphate + D-Erythrose 4-phosphate (R01829, EC 4.1.2.13). Catalysed by fructose-bisphosphate aldolase, class II: BN341_9650.
(9) From the product of step 7: D-Erythrose 4-phosphate + D-Fructose 6-phosphate <=> Sedoheptulose 7-phosphate + D-Glyceraldehyde 3-phosphate. Reaction R08575 (BN341_9800), as in step 2 of module M00007.
(10) From the product of step 8: Sedoheptulose 1,7-bisphosphate <=> Sedoheptulose 7-phosphate. Reaction R01845. No gene is listed for this step.
(11) Sedoheptulose 7-phosphate + D-Glyceraldehyde 3-phosphate <=> D-Ribose 5-phosphate + D-Xylulose 5-phosphate. Reaction R01641 (BN341_6620), as in step 3 of module M00007.
(12) D-Ribose 5-phosphate <=> D-Ribulose 5-phosphate. Reaction R01056. No gene is listed for this step.
(13) From the product of step 11: D-Xylulose 5-phosphate <=> D-Ribulose 5-phosphate. Reaction R01529 (BN341_300), as in step 4 of module M00007.
(14) D-Ribulose 5-phosphate <=> D-Ribulose 1,5-bisphosphate. Reaction R01523. No gene is listed for this step.

[Tetrahydrofolate biosynthesis, GTP => THF (module M00126, partly present)]
(1) GTP <=> Formamidopyrimidine nucleoside triphosphate. GTP + H2O <=> Formamidopyrimidine nucleoside triphosphate (R00428, EC 3.5.4.16). Catalysed by GTP cyclohydrolase I: BN341_17460.
(2) Formamidopyrimidine nucleoside triphosphate <=> 2,5-Diaminopyrimidine nucleoside triphosphate. Formamidopyrimidine nucleoside triphosphate + H2O <=> 2,5-Diaminopyrimidine nucleoside triphosphate + Formate (R05046, EC 3.5.4.16). Catalysed by GTP cyclohydrolase I: BN341_17460.
(3) 2,5-Diaminopyrimidine nucleoside triphosphate <=> 2,5-Diamino-6-(5'-triphosphoryl-3',4'-trihydroxy-2'-oxopentyl)-amino-4-oxopyrimidine (R05048, EC 3.5.4.16). Catalysed by GTP cyclohydrolase I: BN341_17460.
(4) 2,5-Diamino-6-(5'-triphosphoryl-3',4'-trihydroxy-2'-oxopentyl)-amino-4-oxopyrimidine <=> 7,8-Dihydroneopterin 3'-triphosphate. 7,8-Dihydroneopterin 3'-triphosphate + H2O <=> 2,5-Diamino-6-(5'-triphosphoryl-3',4'-trihydroxy-2'-oxopentyl)-amino-4-oxopyrimidine (R04639, EC 3.5.4.16). Catalysed by GTP cyclohydrolase I: BN341_17460.
(5) 7,8-Dihydroneopterin 3'-triphosphate <=> Dihydroneopterin phosphate. Reaction R04638. No gene is listed for this step.
(6) Dihydroneopterin phosphate <=> 7,8-Dihydroneopterin. Reaction R04621. No gene is listed for this step.
(7) 7,8-Dihydroneopterin <=> 6-(Hydroxymethyl)-7,8-dihydropterin. 7,8-Dihydroneopterin <=> Glycolaldehyde + 6-(Hydroxymethyl)-7,8-dihydropterin (R03504, EC 4.1.2.25). Catalysed by 7,8-dihydroneopterin aldolase/epimerase/oxygenase: BN341_13220.
(8) 6-(Hydroxymethyl)-7,8-dihydropterin <=> 6-Hydroxymethyl-7,8-dihydropterin diphosphate. ATP + 6-(Hydroxymethyl)-7,8-dihydropterin <=> AMP + 6-Hydroxymethyl-7,8-dihydropterin diphosphate (R03503, EC 2.7.6.3). Catalysed by 2-amino-4-hydroxy-6-hydroxymethyldihydropteridine diphosphokinase: BN341_14650.
(9) From the product of step 7: 6-(Hydroxymethyl)-7,8-dihydropterin <=> Dihydropteroate. 6-(Hydroxymethyl)-7,8-dihydropterin + 4-Aminobenzoate <=> Dihydropteroate + H2O (R03066, EC 2.5.1.15). Catalysed by dihydropteroate synthase: BN341_12980.
(10) From the product of step 8: 6-Hydroxymethyl-7,8-dihydropterin diphosphate <=> Dihydropteroate. 6-Hydroxymethyl-7,8-dihydropterin diphosphate + 4-Aminobenzoate <=> Diphosphate + Dihydropteroate (R03067, EC 2.5.1.15). Catalysed by dihydropteroate synthase: BN341_12980.
(11) Dihydropteroate <=> Dihydrofolate. ATP + Dihydropteroate + L-Glutamate <=> ADP + Orthophosphate + Dihydrofolate (R02237, EC 6.3.2.12, 6.3.2.17). Catalysed by dihydrofolate synthase / folylpolyglutamate synthase: BN341_14190.
(12) Dihydrofolate <=> Tetrahydrofolate. Reaction R00936 or R00939. No gene is listed for this step.

[Pentose phosphate pathway (Pentose phosphate cycle) (module M00004, partly present)]
(1) beta-D-Glucose 6-phosphate <=> D-Glucono-1,5-lactone 6-phosphate. Reaction R02736 (BN341_19390, BN341_19420), as in step 1 of module M00008. Alternatively: beta-D-Glucose 6-phosphate + NAD+ <=> D-Glucono-1,5-lactone 6-phosphate + NADH + H+ (R10907, EC 1.1.1.363). Catalysed by glucose-6-phosphate 1-dehydrogenase: BN341_19390, BN341_19420.
(2) D-Glucono-1,5-lactone 6-phosphate <=> 6-Phospho-D-gluconate. Reaction R02035 (BN341_19380, BN341_19410), as in step 2 of module M00008.
(3) 6-Phospho-D-gluconate <=> D-Ribulose 5-phosphate. Reaction R01528 or R10221. No gene is listed for this step.
(4) D-Ribulose 5-phosphate <=> D-Xylulose 5-phosphate. Reaction R01529 (BN341_300), as in step 4 of module M00007.
(5) From the product of step 3: D-Ribulose 5-phosphate <=> D-Ribose 5-phosphate. Reaction R01056. No gene is listed for this step.
(6) D-Ribose 5-phosphate + D-Xylulose 5-phosphate <=> Sedoheptulose 7-phosphate + D-Glyceraldehyde 3-phosphate. Reaction R01641 (BN341_6620), as in step 3 of module M00007.
(7) Sedoheptulose 7-phosphate + D-Glyceraldehyde 3-phosphate <=> D-Erythrose 4-phosphate + D-Fructose 6-phosphate. Reaction R08575 (BN341_9800), as in step 2 of module M00007.
(8) D-Erythrose 4-phosphate + D-Xylulose 5-phosphate <=> D-Fructose 6-phosphate + D-Glyceraldehyde 3-phosphate. Reaction R01067 (BN341_6620), as in step 1 of module M00007.
(9) D-Fructose 6-phosphate <=> alpha-D-Glucose 6-phosphate. alpha-D-Glucose 6-phosphate <=> D-Fructose 6-phosphate (R13199, EC 5.3.1.9). Catalysed by glucose-6-phosphate isomerase: BN341_19340, BN341_19360.
(10) alpha-D-Glucose 6-phosphate <=> beta-D-Glucose 6-phosphate (R02739, EC 5.3.1.9). Catalysed by glucose-6-phosphate isomerase: BN341_19340, BN341_19360.

[Riboflavin biosynthesis, plants and bacteria, GTP => riboflavin/FMN/FAD (module M00125, partly present)]
(1) GTP <=> 2,5-Diamino-6-(5-phospho-D-ribosylamino)pyrimidin-4(3H)-one. GTP + 4 H2O <=> Formate + 2,5-Diamino-6-(5-phospho-D-ribosylamino)pyrimidin-4(3H)-one + 2 Orthophosphate (R00425, EC 3.5.4.25). Catalysed by GTP cyclohydrolase II: BN341_6790; 3,4-dihydroxy 2-butanone 4-phosphate synthase / GTP cyclohydrolase II: BN341_15940.
(2) 2,5-Diamino-6-(5-phospho-D-ribosylamino)pyrimidin-4(3H)-one <=> 5-Amino-6-(5'-phosphoribosylamino)uracil. 2,5-Diamino-6-(5-phospho-D-ribosylamino)pyrimidin-4(3H)-one + H2O <=> 5-Amino-6-(5'-phosphoribosylamino)uracil + Ammonia (R03459, EC 3.5.4.26). Catalysed by diaminohydroxyphosphoribosylaminopyrimidine deaminase / 5-amino-6-(5-phosphoribosylamino)uracil reductase: BN341_11430.
(3) 5-Amino-6-(5'-phosphoribosylamino)uracil <=> 5-Amino-6-(5'-phospho-D-ribitylamino)uracil. 5-Amino-6-(5'-phospho-D-ribitylamino)uracil + NADP+ <=> 5-Amino-6-(5'-phosphoribosylamino)uracil + NADPH + H+ (R03458, EC 1.1.1.193). Catalysed by diaminohydroxyphosphoribosylaminopyrimidine deaminase / 5-amino-6-(5-phosphoribosylamino)uracil reductase: BN341_11430.
(4) 5-Amino-6-(5'-phospho-D-ribitylamino)uracil <=> 5-Amino-6-(1-D-ribitylamino)uracil. Reaction R07280. No gene is listed for this step.
(5) New starting compound: D-Ribulose 5-phosphate <=> L-3,4-Dihydroxybutan-2-one 4-phosphate. D-Ribulose 5-phosphate <=> L-3,4-Dihydroxybutan-2-one 4-phosphate + Formate (R07281, EC 4.1.99.12). Catalysed by 3,4-dihydroxy 2-butanone 4-phosphate synthase / GTP cyclohydrolase II: BN341_15940.
(6) 5-Amino-6-(1-D-ribitylamino)uracil + L-3,4-Dihydroxybutan-2-one 4-phosphate <=> 6,7-Dimethyl-8-(D-ribityl)lumazine. 5-Amino-6-(1-D-ribitylamino)uracil + L-3,4-Dihydroxybutan-2-one 4-phosphate <=> 6,7-Dimethyl-8-(D-ribityl)lumazine + 2 H2O + Orthophosphate (R04457, EC 2.5.1.78). Catalysed by 6,7-dimethyl-8-ribityllumazine synthase: BN341_17990.
(7) 6,7-Dimethyl-8-(D-ribityl)lumazine <=> Riboflavin. 2 6,7-Dimethyl-8-(D-ribityl)lumazine <=> Riboflavin + 5-Amino-6-(1-D-ribitylamino)uracil (R00066, EC 2.5.1.9). Catalysed by riboflavin synthase: BN341_16180.
(8) Riboflavin <=> FMN. ATP + Riboflavin <=> ADP + FMN (R00549, EC 2.7.1.26). Catalysed by riboflavin kinase / FMN adenylyltransferase: BN341_6630.
(9) FMN <=> FAD. ATP + FMN <=> Diphosphate + FAD (R00161, EC 2.7.7.2). Catalysed by riboflavin kinase / FMN adenylyltransferase: BN341_6630.

[Glycolysis (Embden-Meyerhof pathway), glucose => pyruvate (module M00001, partly present)]
(1) alpha-D-Glucose <=> alpha-D-Glucose 6-phosphate. Reaction R01786 (BN341_19370, BN341_19400), as in step 1 of module M00549.
(2) alpha-D-Glucose 6-phosphate <=> D-Fructose 6-phosphate. Reaction R13199 (BN341_19340, BN341_19360), as in step 9 of module M00004.
(3) D-Fructose 6-phosphate <=> D-Fructose 1,6-bisphosphate. Reaction R00756 or R05805. No gene is listed for this step.
(4) D-Fructose 1,6-bisphosphate <=> Glycerone phosphate + D-Glyceraldehyde 3-phosphate. Reaction R01068 (BN341_9650), as in step 5 of module M00165.
(5) Glycerone phosphate <=> D-Glyceraldehyde 3-phosphate. Reaction R01015 (BN341_10010), as in step 4 of module M00165.
(6) D-Glyceraldehyde 3-phosphate <=> 3-Phospho-D-glyceroyl phosphate. Reaction R01061 (BN341_190, BN341_4180), as in step 3 of module M00165.
(7) 3-Phospho-D-glyceroyl phosphate <=> 3-Phospho-D-glycerate. Reaction R01512 (BN341_230), as in step 2 of module M00165.
(8) 3-Phospho-D-glycerate <=> 2-Phospho-D-glycerate. 2-Phospho-D-glycerate <=> 3-Phospho-D-glycerate (R01518, EC 5.4.2.12). Catalysed by 2,3-bisphosphoglycerate-independent phosphoglycerate mutase: BN341_17290, BN341_17370.
(9) 2-Phospho-D-glycerate <=> Phosphoenolpyruvate. 2-Phospho-D-glycerate <=> Phosphoenolpyruvate + H2O (R00658, EC 4.2.1.11). Catalysed by enolase 1/2/3: BN341_1340.
(10) Phosphoenolpyruvate <=> Pyruvate. Reaction R00200. No gene is listed for this step.

[C5 isoprenoid biosynthesis, non-mevalonate pathway (module M00096, partly present)]
(1) D-Glyceraldehyde 3-phosphate + Pyruvate <=> 1-Deoxy-D-xylulose 5-phosphate. Pyruvate + D-Glyceraldehyde 3-phosphate <=> 1-Deoxy-D-xylulose 5-phosphate + CO2 (R05636, EC 2.2.1.7). Catalysed by 1-deoxy-D-xylulose-5-phosphate synthase: BN341_12620.
(2) 1-Deoxy-D-xylulose 5-phosphate <=> 2-C-Methyl-D-erythritol 4-phosphate. 2-C-Methyl-D-erythritol 4-phosphate + NADP+ <=> 1-Deoxy-D-xylulose 5-phosphate + NADPH + H+ (R05688, EC 1.1.1.267). Catalysed by 1-deoxy-D-xylulose-5-phosphate reductoisomerase: BN341_15870.
(3) 2-C-Methyl-D-erythritol 4-phosphate <=> 4-(Cytidine 5'-diphospho)-2-C-methyl-D-erythritol. 2-C-Methyl-D-erythritol 4-phosphate + CTP <=> 4-(Cytidine 5'-diphospho)-2-C-methyl-D-erythritol + Diphosphate (R05633, EC 2.7.7.60). Catalysed by 2-C-methyl-D-erythritol 4-phosphate cytidylyltransferase / 2-C-methyl-D-erythritol 2,4-cyclodiphosphate synthase: BN341_15760.
(4) 4-(Cytidine 5'-diphospho)-2-C-methyl-D-erythritol <=> 2-Phospho-4-(cytidine 5'-diphospho)-2-C-methyl-D-erythritol. 4-(Cytidine 5'-diphospho)-2-C-methyl-D-erythritol + ATP <=> 2-Phospho-4-(cytidine 5'-diphospho)-2-C-methyl-D-erythritol + ADP (R05634, EC 2.7.1.148). Catalysed by 4-diphosphocytidyl-2-C-methyl-D-erythritol kinase: BN341_9360.
(5) 2-Phospho-4-(cytidine 5'-diphospho)-2-C-methyl-D-erythritol <=> 2-C-Methyl-D-erythritol 2,4-cyclodiphosphate. 2-Phospho-4-(cytidine 5'-diphospho)-2-C-methyl-D-erythritol <=> 2-C-Methyl-D-erythritol 2,4-cyclodiphosphate + CMP (R05637, EC 4.6.1.12). Catalysed by 2-C-methyl-D-erythritol 4-phosphate cytidylyltransferase / 2-C-methyl-D-erythritol 2,4-cyclodiphosphate synthase: BN341_15760.
(6) 2-C-Methyl-D-erythritol 2,4-cyclodiphosphate <=> 1-Hydroxy-2-methyl-2-butenyl 4-diphosphate. 2-C-Methyl-D-erythritol 2,4-cyclodiphosphate + 2 Reduced ferredoxin <=> 1-Hydroxy-2-methyl-2-butenyl 4-diphosphate + H2O + 2 Oxidized ferredoxin (R08689, EC 1.17.7.1). Catalysed by (E)-4-hydroxy-3-methylbut-2-enyl-diphosphate synthase: BN341_7560. Alternatively: 1-Hydroxy-2-methyl-2-butenyl 4-diphosphate + H2O + Oxidized flavodoxin <=> 2-C-Methyl-D-erythritol 2,4-cyclodiphosphate + Reduced flavodoxin (R10859, EC 1.17.7.3). Catalysed by (E)-4-hydroxy-3-methylbut-2-enyl-diphosphate synthase: BN341_7560.
(7) 1-Hydroxy-2-methyl-2-butenyl 4-diphosphate <=> Isopentenyl diphosphate. 1-Hydroxy-2-methyl-2-butenyl 4-diphosphate + 2 Reduced ferredoxin + 2 H+ <=> Isopentenyl diphosphate + 2 Oxidized ferredoxin + H2O (R05884, EC 1.17.7.4). Catalysed by 4-hydroxy-3-methylbut-2-en-1-yl diphosphate reductase: BN341_11750.
(8) Isopentenyl diphosphate <=> Dimethylallyl diphosphate. Reaction R01123. No gene is listed for this step.

[KDO2-lipid A biosynthesis, Raetz pathway, LpxL-LpxM type (module M00060, partly present)]
(1) UDP-N-acetyl-alpha-D-glucosamine <=> UDP-3-O-(3-hydroxytetradecanoyl)-N-acetylglucosamine. (3R)-3-Hydroxytetradecanoyl-[acyl-carrier protein] + UDP-N-acetyl-alpha-D-glucosamine <=> Acyl-carrier protein + UDP-3-O-(3-hydroxytetradecanoyl)-N-acetylglucosamine (R04567, EC 2.3.1.129). Catalysed by UDP-N-acetylglucosamine acyltransferase: BN341_15120.
(2) UDP-3-O-(3-hydroxytetradecanoyl)-N-acetylglucosamine <=> UDP-3-O-(3-hydroxytetradecanoyl)-D-glucosamine. UDP-3-O-(3-hydroxytetradecanoyl)-N-acetylglucosamine + H2O <=> UDP-3-O-(3-hydroxytetradecanoyl)-D-glucosamine + Acetate (R04587, EC 3.5.1.108). Catalysed by UDP-3-O-[3-hydroxymyristoyl] N-acetylglucosamine deacetylase: BN341_18260.
(3) UDP-3-O-(3-hydroxytetradecanoyl)-D-glucosamine <=> UDP-2,3-bis(3-hydroxytetradecanoyl)glucosamine. UDP-3-O-(3-hydroxytetradecanoyl)-D-glucosamine + (3R)-3-Hydroxytetradecanoyl-[acyl-carrier protein] <=> UDP-2,3-bis(3-hydroxytetradecanoyl)glucosamine + Acyl-carrier protein (R04550, EC 2.3.1.191). Catalysed by UDP-3-O-[3-hydroxymyristoyl] glucosamine N-acyltransferase: BN341_10020.
(4) UDP-2,3-bis(3-hydroxytetradecanoyl)glucosamine <=> Lipid X. UDP-2,3-bis(3-hydroxytetradecanoyl)glucosamine + H2O <=> UMP + Lipid X (R04549, EC 3.6.1.54). Catalysed by UDP-2,3-diacylglucosamine hydrolase: BN341_7950.
(5) UDP-2,3-bis(3-hydroxytetradecanoyl)glucosamine + Lipid X <=> Lipid A disaccharide. UDP-2,3-bis(3-hydroxytetradecanoyl)glucosamine + Lipid X <=> UDP + Lipid A disaccharide (R04606, EC 2.4.1.182). Catalysed by lipid-A-disaccharide synthase: BN341_7010.
(6) Lipid A disaccharide <=> 2,3,2'3'-Tetrakis(3-hydroxytetradecanoyl)-D-glucosaminyl-1,6-beta-D-glucosamine 1,4'-bisphosphate. Reaction R04657. No gene is listed for this step.
(7) 2,3,2'3'-Tetrakis(3-hydroxytetradecanoyl)-D-glucosaminyl-1,6-beta-D-glucosamine 1,4'-bisphosphate <=> 3-Deoxy-D-manno-octulosonyl-lipid IV(A). 2,3,2'3'-Tetrakis(3-hydroxytetradecanoyl)-D-glucosaminyl-1,6-beta-D-glucosamine 1,4'-bisphosphate + CMP-3-deoxy-D-manno-octulosonate <=> 3-Deoxy-D-manno-octulosonyl-lipid IV(A) + CMP (R04658, EC 2.4.99.12). Catalysed by 3-deoxy-D-manno-octulosonic-acid transferase: BN341_17480.
(8) 3-Deoxy-D-manno-octulosonyl-lipid IV(A) <=> KDO2-lipid IVA. 3-Deoxy-D-manno-octulosonyl-lipid IV(A) + CMP-3-deoxy-D-manno-octulosonate <=> KDO2-lipid IVA + CMP (R05074, EC 2.4.99.13). Catalysed by 3-deoxy-D-manno-octulosonic-acid transferase: BN341_17480.
(9) KDO2-lipid IVA <=> Lauroyl-KDO2-lipid IV(A). Reaction R05146. No gene is listed for this step.
(10) Lauroyl-KDO2-lipid IV(A) <=> KDO2-lipid A. Reaction R05075. No gene is listed for this step.

[PreQ1 biosynthesis, GTP => 7-Aminomethyl-7-deazaguanine (module M00988, partly present)]
(1) GTP <=> Formamidopyrimidine nucleoside triphosphate. Reaction R00428 (BN341_17460), as in step 1 of module M00126.
(2) Formamidopyrimidine nucleoside triphosphate <=> 2,5-Diaminopyrimidine nucleoside triphosphate. Reaction R05046 (BN341_17460), as in step 2 of module M00126.
(3) 2,5-Diaminopyrimidine nucleoside triphosphate <=> 2,5-Diamino-6-(5'-triphosphoryl-3',4'-trihydroxy-2'-oxopentyl)-amino-4-oxopyrimidine. Reaction R05048 (BN341_17460), as in step 3 of module M00126.
(4) 2,5-Diamino-6-(5'-triphosphoryl-3',4'-trihydroxy-2'-oxopentyl)-amino-4-oxopyrimidine <=> 7,8-Dihydroneopterin 3'-triphosphate. Reaction R04639 (BN341_17460), as in step 4 of module M00126.
(5) 7,8-Dihydroneopterin 3'-triphosphate <=> 6-Carboxy-5,6,7,8-tetrahydropterin. 7,8-Dihydroneopterin 3'-triphosphate + H2O <=> 6-Carboxy-5,6,7,8-tetrahydropterin + Acetaldehyde + Triphosphate (R09959, EC 4.1.2.50). Catalysed by 6-pyruvoyltetrahydropterin/6-carboxytetrahydropterin synthase: BN341_16090.
(6) 6-Carboxy-5,6,7,8-tetrahydropterin <=> 7-Carboxy-7-carbaguanine. 6-Carboxy-5,6,7,8-tetrahydropterin <=> 7-Carboxy-7-carbaguanine + Ammonia (R10002, EC 4.3.99.3). Catalysed by 7-carboxy-7-deazaguanine synthase: BN341_16100.
(7) 7-Carboxy-7-carbaguanine <=> 7-Cyano-7-carbaguanine. 2 ATP + Ammonia + 7-Carboxy-7-carbaguanine <=> 2 AMP + 2 Diphosphate + 7-Cyano-7-carbaguanine (R09978, EC 6.3.4.20). Catalysed by 7-cyano-7-deazaguanine synthase: BN341_590.
(8) 7-Cyano-7-carbaguanine <=> 7-Aminomethyl-7-carbaguanine. Reaction R07605. No gene is listed for this step.

[De novo purine biosynthesis, PRPP + glutamine => IMP (module M00048, partly present)]
(1) 5-Phospho-alpha-D-ribose 1-diphosphate + L-Glutamine <=> 5-Phosphoribosylamine. 5-Phosphoribosylamine + Diphosphate + L-Glutamate <=> L-Glutamine + 5-Phospho-alpha-D-ribose 1-diphosphate + H2O (R01072, EC 2.4.2.14). Catalysed by amidophosphoribosyltransferase: BN341_12460.
(2) 5-Phosphoribosylamine <=> 5'-Phosphoribosylglycinamide. ATP + 5-Phosphoribosylamine + Glycine <=> ADP + Orthophosphate + 5'-Phosphoribosylglycinamide (R04144, EC 6.3.4.13). Catalysed by phosphoribosylamine---glycine ligase: BN341_13380.
(3) 5'-Phosphoribosylglycinamide <=> 5'-Phosphoribosyl-N-formylglycinamide. 10-Formyltetrahydrofolate + 5'-Phosphoribosylglycinamide <=> Tetrahydrofolate + 5'-Phosphoribosyl-N-formylglycinamide (R04325, EC 2.1.2.2). Catalysed by phosphoribosylglycinamide formyltransferase 1: BN341_710, BN341_740.
(4) 5'-Phosphoribosyl-N-formylglycinamide <=> 2-(Formamido)-N1-(5'-phosphoribosyl)acetamidine. ATP + 5'-Phosphoribosyl-N-formylglycinamide + L-Glutamine + H2O <=> ADP + Orthophosphate + 2-(Formamido)-N1-(5'-phosphoribosyl)acetamidine + L-Glutamate (R04463, EC 6.3.5.3). Catalysed by phosphoribosylformylglycinamidine synthase subunit PurL: BN341_4030.
(5) 2-(Formamido)-N1-(5'-phosphoribosyl)acetamidine <=> Aminoimidazole ribotide. ATP + 2-(Formamido)-N1-(5'-phosphoribosyl)acetamidine <=> ADP + Orthophosphate + Aminoimidazole ribotide (R04208, EC 6.3.3.1). Catalysed by phosphoribosylformylglycinamidine cyclo-ligase: BN341_13980.
(6) Aminoimidazole ribotide <=> 5-Carboxyamino-1-(5-phospho-D-ribosyl)imidazole. Reaction R07404. No gene is listed for this step.
(7) 5-Carboxyamino-1-(5-phospho-D-ribosyl)imidazole <=> 1-(5-Phospho-D-ribosyl)-5-amino-4-imidazolecarboxylate. Reaction R07405. No gene is listed for this step.
(8) 1-(5-Phospho-D-ribosyl)-5-amino-4-imidazolecarboxylate <=> 1-(5'-Phosphoribosyl)-5-amino-4-(N-succinocarboxamide)-imidazole. Reaction R04591. No gene is listed for this step.
(9) 1-(5'-Phosphoribosyl)-5-amino-4-(N-succinocarboxamide)-imidazole <=> 1-(5'-Phosphoribosyl)-5-amino-4-imidazolecarboxamide. 1-(5'-Phosphoribosyl)-5-amino-4-(N-succinocarboxamide)-imidazole <=> Fumarate + 1-(5'-Phosphoribosyl)-5-amino-4-imidazolecarboxamide (R04559, EC 4.3.2.2). Catalysed by adenylosuccinate lyase: BN341_16570.
(10) 1-(5'-Phosphoribosyl)-5-amino-4-imidazolecarboxamide <=> 1-(5'-Phosphoribosyl)-5-formamido-4-imidazolecarboxamide. Reaction R04560 or R06975. No gene is listed for this step.
(11) 1-(5'-Phosphoribosyl)-5-formamido-4-imidazolecarboxamide <=> IMP. Reaction R01127. No gene is listed for this step.

[Methionine biosynthesis, aspartate => homoserine => methionine (module M00017, partly present)]
(1) L-Aspartate <=> 4-Phospho-L-aspartate. Reaction R00480 (BN341_12950), as in step 1 of module M00016.
(2) 4-Phospho-L-aspartate <=> L-Aspartate 4-semialdehyde. Reaction R02291 (BN341_2250), as in step 2 of module M00016.
(3) L-Aspartate 4-semialdehyde <=> L-Homoserine. L-Homoserine + NAD+ <=> L-Aspartate 4-semialdehyde + NADH + H+ (R01773, EC 1.1.1.3). Catalysed by homoserine dehydrogenase: BN341_12390. Alternatively: L-Homoserine + NADP+ <=> L-Aspartate 4-semialdehyde + NADPH + H+ (R01775, EC 1.1.1.3). Catalysed by homoserine dehydrogenase: BN341_12390.
(4) L-Homoserine <=> O-Succinyl-L-homoserine. Reaction R01777. No gene is listed for this step.
(5) O-Succinyl-L-homoserine <=> L-Cystathionine. Reaction R03260. No gene is listed for this step.
(6) From the product of step 3: L-Homoserine <=> O-Phospho-L-homoserine. ATP + L-Homoserine <=> ADP + O-Phospho-L-homoserine (R01771, EC 2.7.1.39). Catalysed by homoserine kinase: BN341_18280.
(7) O-Phospho-L-homoserine <=> L-Cystathionine. Reaction R13363. No gene is listed for this step.
(8) L-Cystathionine <=> L-Homocysteine. L-Cystathionine + H2O <=> L-Homocysteine + Ammonia + Pyruvate (R01286, EC 4.4.1.13). Catalysed by cysteine-S-conjugate beta-lyase: BN341_5930.
(9) L-Homocysteine <=> L-Methionine. Reaction R00946 or R04405. No gene is listed for this step.

[Pimeloyl-ACP biosynthesis, BioC-BioH pathway, malonyl-ACP => pimeloyl-ACP (module M00572, partly present)]
(1) Malonyl-[acyl-carrier protein] <=> Malonyl-[acp] methyl ester. S-Adenosyl-L-methionine + Malonyl-[acyl-carrier protein] <=> S-Adenosyl-L-homocysteine + Malonyl-[acp] methyl ester (R09543, EC 2.1.1.197). Catalysed by malonyl-CoA O-methyltransferase: BN341_13940.
(2) Malonyl-[acp] methyl ester <=> 3-Ketoglutaryl-[acp] methyl ester. Reaction R10115. No gene is listed for this step.
(3) 3-Ketoglutaryl-[acp] methyl ester <=> 3-Hydroxyglutaryl-[acp] methyl ester. 3-Ketoglutaryl-[acp] methyl ester + NADPH + H+ <=> 3-Hydroxyglutaryl-[acp] methyl ester + NADP+ (R10116, EC 1.1.1.100). Catalysed by 3-oxoacyl-[acyl-carrier protein] reductase: BN341_6500.
(4) 3-Hydroxyglutaryl-[acp] methyl ester <=> Enoylglutaryl-[acp] methyl ester. 3-Hydroxyglutaryl-[acp] methyl ester <=> Enoylglutaryl-[acp] methyl ester + H2O (R10117, EC 4.2.1.59). Catalysed by 3-hydroxyacyl-[acyl-carrier-protein] dehydratase: BN341_15130.
(5) Enoylglutaryl-[acp] methyl ester <=> Glutaryl-[acp] methyl ester. Reaction R10118. No gene is listed for this step.
(6) Glutaryl-[acp] methyl ester <=> 3-Ketopimeloyl-[acp] methyl ester. Reaction R10119. No gene is listed for this step.
(7) 3-Ketopimeloyl-[acp] methyl ester <=> 3-Hydroxypimeloyl-[acp] methyl ester. 3-Ketopimeloyl-[acp] methyl ester + NADPH + H+ <=> 3-Hydroxypimeloyl-[acp] methyl ester + NADP+ (R10120, EC 1.1.1.100). Catalysed by 3-oxoacyl-[acyl-carrier protein] reductase: BN341_6500.
(8) 3-Hydroxypimeloyl-[acp] methyl ester <=> Enoylpimeloyl-[acp] methyl ester. 3-Hydroxypimeloyl-[acp] methyl ester <=> Enoylpimeloyl-[acp] methyl ester + H2O (R10121, EC 4.2.1.59). Catalysed by 3-hydroxyacyl-[acyl-carrier-protein] dehydratase: BN341_15130.
(9) Enoylpimeloyl-[acp] methyl ester <=> Pimeloyl-[acyl-carrier protein] methyl ester. Reaction R10122. No gene is listed for this step.
(10) Pimeloyl-[acyl-carrier protein] methyl ester <=> Pimeloyl-[acyl-carrier protein]. Reaction R09725. No gene is listed for this step.

[CMP-Pse5Ac7Ac biosynthesis, UDP-GlcNAc => CMP-Pse5Ac7Ac (module M01007, partly present)]
(1) UDP-N-acetyl-alpha-D-glucosamine <=> UDP-2-acetamido-2,6-dideoxy-beta-L-arabino-hexos-4-ulose. UDP-N-acetyl-alpha-D-glucosamine <=> UDP-2-acetamido-2,6-dideoxy-beta-L-arabino-hexos-4-ulose + H2O (R09697, EC 4.2.1.115). Catalysed by UDP-N-acetylglucosamine 4,6-dehydratase: BN341_6220.
(2) UDP-2-acetamido-2,6-dideoxy-beta-L-arabino-hexos-4-ulose <=> UDP-4-amino-4,6-dideoxy-N-acetyl-beta-L-altrosamine. UDP-4-amino-4,6-dideoxy-N-acetyl-beta-L-altrosamine + 2-Oxoglutarate <=> UDP-2-acetamido-2,6-dideoxy-beta-L-arabino-hexos-4-ulose + L-Glutamate (R09825, EC 2.6.1.92). Catalysed by UDP-4-amino-4,6-dideoxy-L-N-acetyl-beta-L-altrosamine transaminase: BN341_11460.
(3) UDP-4-amino-4,6-dideoxy-N-acetyl-beta-L-altrosamine <=> UDP-2,4-bis(acetamido)-2,4,6-trideoxy-beta-L-altropyranose. UDP-4-amino-4,6-dideoxy-N-acetyl-beta-L-altrosamine + Acetyl-CoA <=> UDP-2,4-bis(acetamido)-2,4,6-trideoxy-beta-L-altropyranose + CoA (R09842, EC 2.3.1.202). Catalysed by UDP-4-amino-4,6-dideoxy-N-acetyl-beta-L-altrosamine N-acetyltransferase: BN341_3130.
(4) UDP-2,4-bis(acetamido)-2,4,6-trideoxy-beta-L-altropyranose <=> 2,4-Bis(acetamido)-2,4,6-trideoxy-beta-L-altropyranose. Reaction R09834. No gene is listed for this step.
(5) 2,4-Bis(acetamido)-2,4,6-trideoxy-beta-L-altropyranose <=> Pseudaminic acid. 2,4-Bis(acetamido)-2,4,6-trideoxy-beta-L-altropyranose + Phosphoenolpyruvate + H2O <=> Pseudaminic acid + Orthophosphate (R09841, EC 2.5.1.97). Catalysed by pseudaminic acid synthase: BN341_3140.
(6) Pseudaminic acid <=> CMP-pseudaminic acid. Pseudaminic acid + CTP <=> CMP-pseudaminic acid + Diphosphate (R09843, EC 2.7.7.81). Catalysed by pseudaminic acid cytidylyltransferase: BN341_3110.

[Methylcitrate cycle (module M00982, partly present)]
(1) Oxaloacetate + Propanoyl-CoA <=> 2-Methylcitrate. Reaction R00931. No gene is listed for this step.
(2) 2-Methylcitrate <=> 2-Methyl-trans-aconitate. Reaction R11263. No gene is listed for this step.
(3) 2-Methyl-trans-aconitate <=> (Z)-But-2-ene-1,2,3-tricarboxylate. Reaction R11264. No gene is listed for this step.
- Alternative to steps 2-3: 2-Methylcitrate <=> (Z)-But-2-ene-1,2,3-tricarboxylate. 2-Methylcitrate <=> (Z)-But-2-ene-1,2,3-tricarboxylate + H2O (R04424, EC 4.2.1.79). Catalysed by 2-methylcitrate dehydratase: BN341_19620.
(4) (Z)-But-2-ene-1,2,3-tricarboxylate <=> (2S,3R)-3-Hydroxybutane-1,2,3-tricarboxylate. (2S,3R)-3-Hydroxybutane-1,2,3-tricarboxylate <=> (Z)-But-2-ene-1,2,3-tricarboxylate + H2O (R04425, EC 4.2.1.99). Catalysed by aconitate hydratase 2 / 2-methylisocitrate dehydratase: BN341_10990.
(5) (2S,3R)-3-Hydroxybutane-1,2,3-tricarboxylate <=> Succinate. Reaction R00409. No gene is listed for this step.
(6) Succinate <=> Fumarate. Reaction R02164 (BN341_9990, BN341_9980, BN341_10000), as in step 8 of module M00009.
(7) Fumarate <=> (S)-Malate. Reaction R01082 (BN341_9930), as in step 9 of module M00009.
(8) (S)-Malate <=> Oxaloacetate. Reaction R00361 (BN341_16930), as in step 10 of module M00009.

[Pyrimidine ribonucleotide biosynthesis, UMP => UDP/UTP,CDP/CTP (module M00052, partly present)]
(1) UMP <=> UDP. Reaction R00158. No gene is listed for this step.
(2) UDP <=> UTP. ATP + UDP <=> ADP + UTP (R00156, EC 2.7.4.6). Catalysed by nucleoside-diphosphate kinase: BN341_4770.
(3) UTP <=> CTP. ATP + UTP + Ammonia <=> ADP + Orthophosphate + CTP (R00571, EC 6.3.4.2). Catalysed by CTP synthase: BN341_18120, BN341_18130. Alternatively: ATP + UTP + L-Glutamine + H2O <=> ADP + Orthophosphate + CTP + L-Glutamate (R00573, EC 6.3.4.2). Catalysed by CTP synthase: BN341_18120, BN341_18130.
(4) CTP <=> CDP. ATP + CDP <=> ADP + CTP (R00570, EC 2.7.4.6). Catalysed by nucleoside-diphosphate kinase: BN341_4770.

[NAD biosynthesis, aspartate => quinolinate => NAD (module M00115, partly present)]
(1) L-Aspartate <=> Iminoaspartate. Reaction R00481 or R07410 or R07407. No gene is listed for this step.
(2) Iminoaspartate <=> Quinolinate. Quinolinate + 2 H2O + Orthophosphate <=> Iminoaspartate + Glycerone phosphate (R04292, EC 2.5.1.72). Catalysed by quinolinate synthase: BN341_10550.
(3) Quinolinate <=> Nicotinate D-ribonucleotide. Nicotinate D-ribonucleotide + Diphosphate + CO2 <=> Quinolinate + 5-Phospho-alpha-D-ribose 1-diphosphate (R03348, EC 2.4.2.19). Catalysed by nicotinate-nucleotide pyrophosphorylase (carboxylating): BN341_10560.
(4) Nicotinate D-ribonucleotide <=> Deamino-NAD+. ATP + Nicotinate D-ribonucleotide <=> Diphosphate + Deamino-NAD+ (R03005, EC 2.7.7.18). Catalysed by nicotinate-nucleotide adenylyltransferase: BN341_17520.
(5) Deamino-NAD+ <=> NAD+. ATP + Deamino-NAD+ + Ammonia <=> AMP + Diphosphate + NAD+ (R00189, EC 6.3.1.5). Catalysed by NAD+ synthase: BN341_2940.

[CMP-KDO biosynthesis, ribulose-5P => CMP-KDO (module M00063, partly present)]
(1) D-Ribulose 5-phosphate <=> D-Arabinose 5-phosphate. D-Arabinose 5-phosphate <=> D-Ribulose 5-phosphate (R01530, EC 5.3.1.13). Catalysed by arabinose-5-phosphate isomerase: BN341_1700.
(2) D-Arabinose 5-phosphate <=> 3-Deoxy-D-manno-octulosonate 8-phosphate. 3-Deoxy-D-manno-octulosonate 8-phosphate + Orthophosphate <=> Phosphoenolpyruvate + D-Arabinose 5-phosphate + H2O (R03254, EC 2.5.1.55). Catalysed by 2-dehydro-3-deoxyphosphooctonate aldolase (KDO 8-P synthase): BN341_17980.
(3) 3-Deoxy-D-manno-octulosonate 8-phosphate <=> 3-Deoxy-D-manno-octulosonate. Reaction R03350. No gene is listed for this step.
(4) 3-Deoxy-D-manno-octulosonate <=> CMP-3-deoxy-D-manno-octulosonate. CTP + 3-Deoxy-D-manno-octulosonate <=> Diphosphate + CMP-3-deoxy-D-manno-octulosonate (R03351, EC 2.7.7.38). Catalysed by 3-deoxy-manno-octulosonate cytidylyltransferase (CMP-KDO synthetase): BN341_13040.
